One subsystem of metaCyc (sthiele/pyasp), a genome-scale metabolic model of an organism or community that the file does not name: 8 reactions.
The model file names no subsystems; reactions are grouped by the subsystem or pathway that their identifiers have in BiGG, VMH, KEGG or MetaCyc, so a group may be only a fragment of its pathway.

1. RXN-10898
   (-)-(alphaS,betaR)-guaiacylglycerol-beta-guaiacyl ether: C17H20O6 + NAD+: C21H26N7O14P2 ⇌ (-)-(betaR)-MPHPV: C17H18O6 + NADH: C21H27N7O14P2 + H+: H  (CCO-CYTOSOL)

2. RXN-10900
   (-)-(alphaR,betaR)-guaiacylglycerol-beta-guaiacyl ether: C17H20O6 + NAD+: C21H26N7O14P2 ⇌ (-)-(betaR)-MPHPV: C17H18O6 + NADH: C21H27N7O14P2 + H+: H  (CCO-CYTOSOL)

3. RXN-10903
   (-)-(betaR)-MPHPV: C17H18O6 + glutathione: C10H16N3O6S ⇌ alpha-glutathionyl-beta-hydroxypropiovanillone II: C20H26N3O10S + guaiacol: C7H8O2  (CCO-CYTOSOL)

4. RXN-10904
   alpha-glutathionyl-beta-hydroxypropiovanillone II: C20H26N3O10S + glutathione: C10H16N3O6S ⇌ beta-hydroxypropiovanillone: C10H12O4 + glutathione disulfide: C20H30N6O12S2  (CCO-CYTOSOL)

5. RXN-10904
   alpha-glutathionyl-beta-hydroxypropiovanillone I: C20H26N3O10S + glutathione: C10H16N3O6S ⇌ beta-hydroxypropiovanillone: C10H12O4 + glutathione disulfide: C20H30N6O12S2  (CCO-CYTOSOL)

6. RXN-10902
   (+)-(betaS)-MPHPV: C17H18O6 + glutathione: C10H16N3O6S ⇌ alpha-glutathionyl-beta-hydroxypropiovanillone I: C20H26N3O10S + guaiacol: C7H8O2  (CCO-CYTOSOL)

7. RXN-10899
   (+)-(alphaR,betaS)-guaiacylglycerol-beta-guaiacyl ether: C17H20O6 + NAD+: C21H26N7O14P2 ⇌ (+)-(betaS)-MPHPV: C17H18O6 + NADH: C21H27N7O14P2 + H+: H  (CCO-CYTOSOL)

8. RXN-10901
   (+)-(alphaS,betaS)-guaiacylglycerol-beta-guaiacyl ether: C17H20O6 + NAD+: C21H26N7O14P2 ⇌ (+)-(betaS)-MPHPV: C17H18O6 + NADH: C21H27N7O14P2 + H+: H  (CCO-CYTOSOL)

Subsystem: guaiacylglycerol-beta-guaiacyl ether degradation